One subsystem of 1056_or_mb1_mdr_rdr_dp_mb2_lib_bz_fix (JorgeAEP/JorgeEspejel_MasterThesis), a genome-scale metabolic model of an organism or community that the file does not name: 4 reactions and 2 genes.
The model file names no subsystems; reactions are grouped by the subsystem or pathway that their identifiers have in BiGG, VMH, KEGG or MetaCyc, so a group may be only a fragment of its pathway.

reaction | equation | compartment | EC | gene rule | PMID
Galactose-6-phosphate isomerase | D-Galactose 6-phosphate <=> D-Tagatose 6-phosphate | cytosol | - | - | -
CT6PT | CTP + D-Tagatose 6-phosphate => CDP + H+ + D-Tagatose 1,6-biphosphate | cytosol | - | LGNGDG_02249 | -
UT6PT | D-Tagatose 6-phosphate + UTP => H+ + D-Tagatose 1,6-biphosphate + UDP | cytosol | - | LGNGDG_02249 | -
Aldose 1-epimerase (galactose) | Beta D-Galactose => D-Galactose | cytosol | 5.1.3.3 | LGNGDG_01083 | -

Genes: LGNGDG_02249, LGNGDG_01083

Subsystem: Galactose metabolism